Pathway: Chloroalkane and chloroalkene degradation - Xanthomonas sp. SI
KEGG pathway xai00625
Organism: Xanthomonas sp. SI (Prokaryotes > Bacteria > other Gammaproteobacteria > Xanthomonas)
The steps and any description are KEGG's general ones. This genome's genes are matched to them by orthology.
Only part of this genome's gene assignments is listed here.
Class: Metabolism > Xenobiotics biodegradation and metabolism

Reactions:
- trans-3-Chloro-2-propene-1-ol => trans-3-Chloroallyl aldehyde. trans-3-Chloro-2-propene-1-ol + NAD+ <=> trans-3-Chloroallyl aldehyde + NADH + H+ (R05233, EC 1.1.1.1). Catalysed by S-(hydroxymethyl)glutathione dehydrogenase / alcohol dehydrogenase: HEP75_00788, adhC (HEP75_03457); alcohol dehydrogenase, propanol-preferring: HEP75_00033.
- cis-3-Chloro-2-propene-1-ol => cis-3-Chloroallyl aldehyde. cis-3-Chloro-2-propene-1-ol + NAD+ <=> cis-3-Chloroallyl aldehyde + NADH + H+ (R05234, EC 1.1.1.1). Catalysed by S-(hydroxymethyl)glutathione dehydrogenase / alcohol dehydrogenase: HEP75_00788, adhC; alcohol dehydrogenase, propanol-preferring: HEP75_00033.
